One subsystem of iCTH669 (maranasgroup/ctRBA), a genome-scale metabolic model of an organism or community that the file does not name: 5 reactions and 8 genes.
The model file names no subsystems; reactions are grouped by the subsystem or pathway that their identifiers have in BiGG, VMH, KEGG or MetaCyc, so a group may be only a fragment of its pathway.

1. Phosphoserine phosphatase, EC 3.1.3.3
   H2O_c + phosphoserine_c <-> Phosphate_c + L Serine c  (cytosol)
   Genes: GenBank_Phosphoglycerate_mutase_Clo1313_1517 or GenBank_putative_PAS/PAC_sensor_protein_Clo1313_2825 or GenBank_response_regulator_receiver_protein_Clo1313_1654 or GenBank_protein_serine/threonine_phosphatase_Clo1313_2148

2. cystathione beta-synthase, EC 4.2.1.22, 4.4.1.1
   L Cysteine c + H2O_c <-> H2S_c + H plus c + L Serine c  (cytosol)
   Genes: GenBank_Orn/Lys/Arg_decarboxylase_major_region_Clo1313_2592

3. ATP:(R)-glycerate 3-phosphotransferase, EC 2.7.1.31
   ATP_c + Glycerate_c -> 3 Phosphoglycerate c + ADP_c + H plus c  (cytosol)
   Genes: GenBank_glycerate_kinase_Clo1313_2359

4. Phosphoglycerate dehydrogenase, EC 1.1.1.95
   3 Phosphoglycerate c + NAD_c -> 3 Phosphonooxypyruvate c + H plus c + NADH_c  (cytosol)
   Genes: GenBank_D__isomer_specific_2__hydroxyacid_dehydrogenase_NAD__binding_protein_Clo1313_0586

5. Phosphoserine aminotransferase, EC 2.6.1.52
   2 Oxoglutarate c + phosphoserine_c <-> 3 Phosphonooxypyruvate c + L Glutamate c  (cytosol)
   Genes: GenBank_phosphoserine_aminotransferase_Clo1313_1931

Subsystem: Glycine, serine and threonine metabolism